Rhodosporidium toruloides-GEM_v1.3.0 (SysBioChalmers/MESBcourse): Atrazine degradation
Organism: Rhodotorula toruloides NP11
4 reactions and 2 genes.
The model file names no subsystems; reactions are grouped by the subsystem or pathway that their identifiers have in BiGG, VMH, KEGG or MetaCyc, so a group may be only a fragment of its pathway.

reaction | equation | compartment | EC | gene rule | PMID
r_1075_EXP_1: urea carboxylase | 0.176168 prot_M7XNE0 + ATP + bicarbonate + urea -> ADP + H+ + phosphate + urea-1-carboxylic acid | cytoplasm | 3.5.1.54, 6.3.4.6 | RHTO_01350 | -
r_0191_EXP_1: allophanate hydrolase | 0.176168 prot_M7XNE0 + 3 H+ + H2O + urea-1-carboxylic acid -> 2 ammonium + 2 CO2 | cytoplasm | 3.5.1.54, 6.3.4.6 | RHTO_01350 | -
r_0191_EXP_2: allophanate hydrolase | 0.107415 prot_M7WMD7 + 3 H+ + H2O + urea-1-carboxylic acid -> 2 ammonium + 2 CO2 | cytoplasm | 3.5.1.54, 6.3.4.6 | RHTO_01732 | -
r_1075_EXP_2: urea carboxylase | 0.107415 prot_M7WMD7 + ATP + bicarbonate + urea -> ADP + H+ + phosphate + urea-1-carboxylic acid | cytoplasm | 3.5.1.54, 6.3.4.6 | RHTO_01732 | -